De Novo Triacylglycerol Biosynthesis TG(16:0/20:5(5Z,8Z,11Z,14Z,17Z)/22:0) (SMP0018173, PW019048)

Organism: Homo sapiens
Category: Metabolite Pathway / Metabolic

Description
A triglyceride (TG, triacylglycerol, TAG, or triacylglyceride) is an ester derived from glycerol and three fatty acids. Triglycerides are the main constituents of body fat in humans and other animals, as well as vegetable fat. They are also present in the blood to enable the bidirectional transference of adipose fat and blood glucose from the liver, and are a major component of human skin oils. (Wikipedia) De novo biosynthesis of triglycerides is also known as the phosphatidic acid pathway, and it is mainly associated with the liver and adipose tissue. All membrane-localized enzymes are coloured dark green in the image. First, dihydroxyacetone phosphate (or glycerone phosphate) from glycolysis is used by the cytosolic enzyme glycerol-3-phosphate dehydrogenase [NAD(+)] to synthesize sn-glycerol 3-phosphate. Second, the mitochondrial outer membrane enzyme glycerol-3-phosphate acyltransferase esterifies an acyl-group to the sn-1 position of sn-glycerol 3-phosphate to form 1-acyl-sn-glycerol 3-phosphate (lysophosphatidic acid or LPA). The next three steps are localized to the endoplasmic reticulum membrane. The enzyme 1-acyl-sn-glycerol-3-phosphate acyltransferase converts LPA into phosphatidic acid (1,2-diacyl-sn-glycerol 3-phosphate) by esterifying an acyl-group to the sn-2 position of the glycerol backbone. Next, magnesium-dependent phosphatidate phosphatase catalyzes the conversion of phosphatidic acid into diacylglycerol. Last, the enzyme diacylglycerol O-acyltransferase synthesizes triacylglycerol from diacylglycerol and a fatty acyl-CoA.

Proteins
Glycerol-3-phosphate acyltransferase 1, mitochondrial (GPAM, Q9HCL2); Glycerol-3-phosphate dehydrogenase [NAD(+)], cytoplasmic (GPD1, P21695); 1-acyl-sn-glycerol-3-phosphate acyltransferase alpha (AGPAT1, Q99943); Diacylglycerol O-acyltransferase 1 (DGAT1, O75907); Phosphatidate phosphatase LPIN1 (LPIN1, Q14693)

Metabolites
Coenzyme A; DG(16:0/20:5(5Z,8Z,11Z,14Z,17Z)/0:0); Dihydroxyacetone phosphate; Docosanoyl-CoA; Eicosapentaenoyl-CoA; Glycerol 3-phosphate; Hydrogen Ion; LPA(16:0/0:0); NAD; NADH; PA(16:0/20:5(5Z,8Z,11Z,14Z,17Z)); Palmityl-CoA; Phosphate; TG(16:0/20:5(5Z,8Z,11Z,14Z,17Z)/22:0); Water

Reactions
1. NADH + Dihydroxyacetone phosphate + Hydrogen Ion => NAD + Glycerol 3-phosphate; catalyst: Glycerol-3-phosphate dehydrogenase [NAD(+)], cytoplasmic (GPD1)
2. Palmityl-CoA + Glycerol 3-phosphate => Coenzyme A + LPA(16:0/0:0); catalyst: Glycerol-3-phosphate acyltransferase 1, mitochondrial (GPAM)
3. Eicosapentaenoyl-CoA + LPA(16:0/0:0) => Coenzyme A + PA(16:0/20:5(5Z,8Z,11Z,14Z,17Z)); catalyst: 1-acyl-sn-glycerol-3-phosphate acyltransferase alpha (AGPAT1)
4. Water + PA(16:0/20:5(5Z,8Z,11Z,14Z,17Z)) => DG(16:0/20:5(5Z,8Z,11Z,14Z,17Z)/0:0) + Phosphate; catalyst: Phosphatidate phosphatase LPIN1 (LPIN1)
5. DG(16:0/20:5(5Z,8Z,11Z,14Z,17Z)/0:0) + Docosanoyl-CoA => Coenzyme A + TG(16:0/20:5(5Z,8Z,11Z,14Z,17Z)/22:0); catalyst: Diacylglycerol O-acyltransferase 1 (DGAT1)

Linked pathways
Glycolysis via Dihydroxyacetone phosphate

References
PMID 18238778, PMID 21873652, PMID 16214399, PMID 8944226, PMID 24549054, PMID 7772607, PMID 14702039, PMID 17974005